Lactobacillus secaliphilus strain DSM 17896 (Tjmoutinho/Lactobacillus): Ubiquinone and other terpenoid-quinone biosynthesis
Organism: Limosilactobacillus secaliphilus
7 reactions and 1 gene.
The model file names no subsystems; reactions are grouped by the subsystem or pathway that their identifiers have in BiGG, VMH, KEGG or MetaCyc, so a group may be only a fragment of its pathway.

- 2-Oxoglutarate + L-Tyrosine ⇌ L-Glutamate + p-hydroxyphenylpyruvate in the cytosol. L-Tyrosine:2-oxoglutarate aminotransferase (EC 2.6.1.1, 2.6.1.5, 2.6.1.57), encoded by 396268_._3_._peg_._469.
- S-Adenosyl-L-methionine + 2-Octaprenyl-6-hydroxyphenol → S-Adenosyl-homocysteine + H+ + 2-Octaprenyl-6-methoxyphenol in the cytosol. S-adenosyl-L-methionine:3-(all-trans-octaprenyl)benzene-1,2-diol 2-O-methyltransferase (EC 2.1.1.222), no gene assigned.
- S-Adenosyl-L-methionine + 2-Octaprenyl-6-methoxy-1,4-benzoquinone → S-Adenosyl-homocysteine + H+ + 2-Octaprenyl-3-methyl-6-methoxy-1,4-benzoquinone in the cytosol. rxn03397_c (EC 2.1.1.201), no gene assigned.
- NADPH + O2 + H+ + 2-Octaprenyl-3-methyl-6-methoxy-1,4-benzoquinone → H2O + NADP + 2-Octaprenyl-3-methyl-5-hydroxy-6-methoxy-1,4-benzoquinone in the cytosol. 2-Octaprenyl-3-methyl-6-methoxy-1,4-benzoquinone ,NADPH2:oxygen oxidoreductase (EC 1.14.13.-), no gene assigned.
- S-Adenosyl-L-methionine + 2-Octaprenyl-3-methyl-5-hydroxy-6-methoxy-1,4-benzoquinone → S-Adenosyl-homocysteine + H+ + Ubiquinone-8 in the cytosol. 3-demethylubiquinone-9 3-o-methyltransferase (EC 2.1.1.64), no gene assigned.
- 4-Hydroxybenzoate + Farnesylfarnesylgeraniol → PPi + H+ + 3-Octaprenyl-4-hydroxybenzoate in the cytosol. all-trans-octaprenyl-diphosphate:4-hydroxybenzoate 3-octaprenyltransferase (EC 2.5.1.-, 2.5.1.39), no gene assigned.
- H+ + 3-Octaprenyl-4-hydroxybenzoate → CO2 + 2-Octaprenylphenol in the cytosol. 3-octaprenyl-4-hydroxybenzoate carboxy-lyase (EC 4.1.1.-), no gene assigned.